One subsystem of Eubacterium rectale ERR1022318 (petemeng/metagenomics-best-practices), a genome-scale metabolic model of an organism or community that the file does not name: 4 reactions and 5 genes.
The model file names no subsystems; reactions are grouped by the subsystem or pathway that their identifiers have in BiGG, VMH, KEGG or MetaCyc, so a group may be only a fragment of its pathway.

reaction | equation | compartment | EC | gene rule | PMID
aspartate kinase, irreversible | L-aspartate + ATP → 4-Phospho-L-aspartate + ADP | cytosol | - | ERR1022318.contigs.RAST.CDS.2500 | -
homoserine dehydrogenase (NADH) | L-homoserine + Nicotinamide adenine dinucleotide ⇌ L-Aspartate 4-semialdehyde + proton + Nicotinamide adenine dinucleotide - reduced | cytosol | 1.1.1.3 | ERR1022318.contigs.RAST.CDS.2240 | -
3-Phospho-D-glycerateNAD+ 2-oxidoreductase | 3-Phospho-D-glycerate + Nicotinamide adenine dinucleotide ⇌ 3-phosphonatooxypyruvate(3-) + proton + Nicotinamide adenine dinucleotide - reduced | cytosol | 1.1.1.95 | ERR1022318.contigs.RAST.CDS.2848 or ERR1022318.contigs.RAST.CDS.3041 | -
Threonine aldolase | L-threonine → Acetaldehyde + Glycine | cytosol | - | ERR1022318.contigs.RAST.CDS.2633 | -

Genes: ERR1022318.contigs.RAST.CDS.2500, ERR1022318.contigs.RAST.CDS.2240, ERR1022318.contigs.RAST.CDS.2848, ERR1022318.contigs.RAST.CDS.3041, ERR1022318.contigs.RAST.CDS.2633

Subsystem: Glycine, serine, alanine, and threonine metabolism